Lactobacillus salivarius strain KLA001 (Tjmoutinho/Lactobacillus): Terpenoid backbone biosynthesis
Organism: Ligilactobacillus salivarius
8 reactions and 8 genes.
The model file names no subsystems; reactions are grouped by the subsystem or pathway that their identifiers have in BiGG, VMH, KEGG or MetaCyc, so a group may be only a fragment of its pathway.

1. ATP:(R)-mevalonate 5-phosphotransferase (rxn01607_c), EC 2.7.1.36
   ATP + Mevalonic acid <=> ADP + H+ + 5-phosphomevalonate  (cytosol)
   Genes: 1624__SBML_DOTfSBML_DOT__peg_._189 or 1624__SBML_DOTfSBML_DOT__peg_._231

2. ATP:(R)-5-phosphomevalonate phosphotransferase (rxn02322_c), EC 2.7.4.2
   ATP + H+ + 5-phosphomevalonate <=> ADP + 5-diphosphomevalonate  (cytosol)
   Genes: 1624__SBML_DOTfSBML_DOT__peg_._191

3. ATP:(R)-5-diphosphomevalonate carboxy-lyase (adding ATP; isopentenyl-diphosphate-forming) (rxn00829_c), EC 4.1.1.33
   ATP + 5-diphosphomevalonate => ADP + Phosphate + CO2 + Isopentenyldiphosphate  (cytosol)
   Genes: 1624__SBML_DOTfSBML_DOT__peg_._190

4. Isopentenyl-diphosphate delta3-delta2-isomerase (rxn00830_c), EC 5.3.3.2
   Isopentenyldiphosphate <=> DMAPP  (cytosol)
   Genes: 1624__SBML_DOTfSBML_DOT__peg_._192

5. Dimethylallyl-diphosphate:isopentenyl-diphosphate (rxn01213_c), EC 2.5.1.1
   Isopentenyldiphosphate + DMAPP => PPi + H+ + Geranyldiphosphate  (cytosol)
   Genes: 1624__SBML_DOTfSBML_DOT__peg_._1426

6. Geranyl-diphosphate:isopentenyl-diphosphate geranyltrans-transferase (rxn01466_c), EC 2.5.1.10
   Isopentenyldiphosphate + Geranyldiphosphate => PPi + H+ + Farnesyldiphosphate  (cytosol)
   Genes: 1624__SBML_DOTfSBML_DOT__peg_._1426 or 1624__SBML_DOTfSBML_DOT__peg_._1426

7. Undecaprenyl diphosphate synthase (rxn09345_c), EC 2.5.1.31
   8 Isopentenyldiphosphate + Farnesyldiphosphate <=> 8 PPi + 8 H+ + Bactoprenyl diphosphate  (cytosol)
   Genes: 1624__SBML_DOTfSBML_DOT__peg_._73

8. (R)-Mevalonate:NAD+ oxidoreductase (CoA-acetylating) (rxn01500_c), EC 1.1.1.88
   2 NAD + CoA + Mevalonic acid <=> 2 NADH + 2 H+ + HMG-CoA  (cytosol)
   Genes: 1624__SBML_DOTfSBML_DOT__peg_._749

Genes: 1624__SBML_DOTfSBML_DOT__peg_._192, 1624__SBML_DOTfSBML_DOT__peg_._190, 1624__SBML_DOTfSBML_DOT__peg_._189, 1624__SBML_DOTfSBML_DOT__peg_._231, 1624__SBML_DOTfSBML_DOT__peg_._749, 1624__SBML_DOTfSBML_DOT__peg_._1426, 1624__SBML_DOTfSBML_DOT__peg_._191, 1624__SBML_DOTfSBML_DOT__peg_._73